Caccosoma_faecigallinarum_corn_gapFilled_adapted (ParkinsonLab/Chicken_microbiome): tRNA charging
Organism: an organism or community that the file does not name
20 reactions and 20 genes.

1. L-Tyrosine:tRNA(Tyr) ligase (AMP-forming) (rxn06280_c0), EC 6.1.1.1
   ATP + L-Tyrosine + tRNA(Tyr) <-> H+ + AMP + PPi + L-Tyrosyl-tRNA(Tyr)  (cytosol)
   Genes: k141_130_7754_6507

2. L-Alanine:tRNA(Ala) ligase (AMP-forming) (rxn06300_c0), EC 6.1.1.7
   ATP + L-Alanine + tRNA(Ala) <-> H+ + AMP + PPi + L-Alanyl-tRNA  (cytosol)
   Genes: k141_153_11908_9254

3. L-Arginine:tRNA(Arg) ligase (AMP-forming) (rxn06432_c0), EC 6.1.1.19
   ATP + L-Arginine + tRNA(Arg) <-> H+ + AMP + PPi + L-Arginyl-tRNA  (cytosol)
   Genes: k141_216_9011_10642

4. L-Asparagine:tRNA(Asn) ligase (AMP-forming) (rxn06434_c0), EC 6.1.1.22
   ATP + L-Asparagine + tRNA(Asn) <-> H+ + AMP + PPi + Asn-tRNA(Asn)  (cytosol)
   Genes: k141_155_18297_16993

5. L-Cysteine:tRNA(Cys) ligase (AMP-forming) (rxn06435_c0), EC 6.1.1.16
   ATP + L-Cysteine + tRNA(Cys) <-> H+ + AMP + PPi + L-Cysteinyl-tRNA(Cys)  (cytosol)
   Genes: k141_216_53261_54604

6. L-Glutamine:tRNA(Gln) ligase (AMP-forming) (rxn06437_c0), EC 6.1.1.18
   ATP + L-Glutamine + tRNA(Gln) <-> H+ + AMP + PPi + Gln-tRNA(Gln)  (cytosol)

7. Glycine:tRNA(Gly) ligase (AMP-forming) (rxn06438_c0), EC 6.1.1.14
   ATP + Glycine + tRNA(Gly) -> H+ + AMP + PPi + Glycyl-tRNA(Gly)  (cytosol)
   Genes: k141_160_6684_8024

8. L-Histidine:tRNA(His) ligase (AMP-forming) (rxn06439_c0), EC 6.1.1.21
   ATP + L-Histidine + tRNA(His) <-> H+ + AMP + PPi + L-Histidyl-tRNA(His)  (cytosol)
   Genes: k141_203_24923_23664

9. L-Isoleucine:tRNA(Ile) ligase (AMP-forming) (rxn06440_c0), EC 6.1.1.5
   ATP + L-Isoleucine + tRNA(Ile) -> H+ + AMP + PPi + L-Isoleucyl-tRNA(Ile)  (cytosol)
   Genes: k141_168_29846_32584 or k141_61_1824_4142

10. L-Leucine:tRNA(Leu) ligase (AMP-forming) (rxn06441_c0), EC 6.1.1.4
   ATP + L-Leucine + tRNA(Leu) <-> H+ + AMP + PPi + L-Leucyl-tRNA  (cytosol)
   Genes: k141_216_14276_11916

11. L-Methionine:tRNAMet ligase (AMP-forming) (rxn06443_c0), EC 6.1.1.10
   ATP + L-Methionine + tRNA(Met) <-> H+ + AMP + PPi + L-Methionyl-tRNA  (cytosol)
   Genes: k141_206_18122_19564

12. L-Phenylalanine:tRNA(Ala) ligase (AMP-forming) (rxn06444_c0), EC 6.1.1.20
   ATP + L-Phenylalanine + tRNA(Phe) <-> H+ + AMP + PPi + L-Phenylalanyl-tRNA(Phe)  (cytosol)
   Genes: k141_213_654_1673 and k141_213_1701_4100

13. L-Proline:tRNA(Pro) ligase (AMP-forming) (rxn06445_c0), EC 6.1.1.15
   ATP + L-Proline + tRNA(Pro) <-> 2 H+ + AMP + PPi + L-Prolyl-tRNA(Pro)  (cytosol)
   Genes: k141_206_19717_21393

14. L-Serine:tRNA(Ser) ligase (AMP-forming) (rxn06446_c0), EC 6.1.1.11
   ATP + L-Serine + tRNA(Ser) <-> 2 H+ + AMP + PPi + L-Seryl-tRNA(Ser)  (cytosol)
   Genes: k141_162_43611_42337

15. L-Threonine:tRNA(Thr) ligase (AMP-forming) (rxn06447_c0), EC 6.1.1.3
   ATP + L-Threonine + tRNA(Thr) <-> 2 H+ + AMP + PPi + L-Threonyl-tRNA(Thr)  (cytosol)
   Genes: k141_215_2820_4550

16. L-Tryptophan -tRNA(Trp) ligase (AMP-forming) (rxn06448_c0), EC 6.1.1.2
   ATP + L-Tryptophan + tRNA(Trp) -> H+ + AMP + PPi + L-Tryptophanyl-tRNA(Trp)  (cytosol)
   Genes: k141_171_12210_11233

17. L-Valine:tRNAVal ligase (AMP-forming) (rxn06449_c0), EC 6.1.1.9
   ATP + L-Valine + tRNA(Val) <-> H+ + AMP + PPi + L-Valyl-tRNA(Val)  (cytosol)
   Genes: k141_168_29846_32584 or k141_61_1824_4142

18. L-Aspartate:tRNA(Asp) ligase (AMP-forming) (rxn06936_c0), EC 6.1.1.23, 6.1.1.12
   ATP + L-Aspartate + tRNA(Asp) <-> H+ + AMP + PPi + L-Aspartyl-tRNA(Asp)  (cytosol)
   Genes: k141_203_23655_21928

19. L-Glutamate:tRNA(Glu) ligase (AMP-forming) (rxn06937_c0), EC 6.1.1.17
   ATP + L-Glutamate + tRNA-Glu -> H+ + AMP + PPi + L-Glutamyl-tRNA-Glu  (cytosol)
   Genes: k141_155_8919_10364

20. Lysyl-tRNA synthetase (rxn08857_c0), EC 6.1.1.6
   ATP + L-Lysine + tRNA(Lys) <-> H+ + AMP + PPi + L-Lysine-tRNA (Lys)  (cytosol)
   Genes: k141_162_22888_21410

Genes: k141_130_7754_6507, k141_153_11908_9254, k141_216_9011_10642, k141_155_18297_16993, k141_216_53261_54604, k141_160_6684_8024, k141_203_24923_23664, k141_168_29846_32584, k141_61_1824_4142, k141_216_14276_11916, k141_206_18122_19564, k141_213_654_1673, k141_213_1701_4100, k141_206_19717_21393, k141_162_43611_42337, k141_215_2820_4550, k141_171_12210_11233, k141_203_23655_21928, k141_155_8919_10364, k141_162_22888_21410